CD196HemeSink (qBioTurin/EpiCell_CDifficile): Glutathione metabolism
Organism: Clostridioides difficile CD196
4 reactions and 8 genes.

- L-glutamate(1-) + L-3-Cyanoalanine <-> H2O + gamma-Glutamyl-beta-cyanoalanine in the cytosol. (5-Glutamyl)-peptide:amino-acid 5-glutamyltransferase, encoded by 645462.11.peg.1471.
- H+ + L-glutamate(1-) + L-3-Cyanoalanine -> H2O + CO2 + gamma-Glutamyl-3-aminopropiononitrile in the cytosol. (5-Glutamyl)-peptide:amino-acid 5-glutamyltransferase, encoded by 645462.11.peg.1471.
- H2O + L-cysteinylglycine -> Glycine + L-cysteine in the cytosol. alanyl aminopeptidase (cys-gly) (EC 3.4.11.1, 3.4.11.2, 3.4.11.23), encoded by 645462.11.peg.2326 or 645462.11.peg.2480 or 645462.11.peg.2605 or 645462.11.peg.695 or 645462.11.peg.1609 or 645462.11.peg.104 or 645462.11.peg.1222.
- L-glutamate(1-) + L-cysteinylglycine -> H2O + Reduced glutathione in the cytosol. Gamma-glutamyltransferase, encoded by 645462.11.peg.1471.